One subsystem of SRR9220462.asm1 (Gibbons-Lab/2021_microbiome_course_data), a genome-scale metabolic model of an organism or community that the file does not name: 7 reactions and 1 gene.
The model file names no subsystems; reactions are grouped by the subsystem or pathway that their identifiers have in BiGG, VMH, KEGG or MetaCyc, so a group may be only a fragment of its pathway.

1. Hydrolysis of galactomannan
   Galactomannan(n=4 repeat units mannose, alpha-1,4 man) + 3 H2O => D-Galactose + 3 D-Mannose  (cytosol)
   Genes: k141_64_2

2. Hydrolysis of galactomannan
   Galactomannan(n=6 repeat units mannose, alpha-1,4 man) + 5 H2O => 2 D-Galactose + 4 D-Mannose  (cytosol)
   Genes: k141_64_2

3. Hydrolysis of glucomannan
   Glucomannan (n=4 repeat units, glc beta-1,4 man) + 3 H2O => D-Glucose + 3 D-Mannose  (cytosol)
   Genes: k141_64_2

4. Hydrolysis of glucomannan
   Glucomannan (n=6 repeat units, glc beta-1,4 man) + 5 H2O => 2 D-Glucose + 4 D-Mannose  (cytosol)
   Genes: k141_64_2

5. Mannase
   H2O + Mannotetraose => D-Mannose + Mannotriose (beta-1,4)  (cytosol)
   Genes: k141_64_2

6. Mannase
   H2O + Mannotriose (beta-1,4) => D-Mannose + Mannobiose (beta-1,4)  (cytosol)
   Genes: k141_64_2

7. Mannase
   H2O + Mannobiose (beta-1,4) => 2 D-Mannose  (cytosol)
   Genes: k141_64_2

Subsystem: Mannan Metabolism